Organism: Bos taurus
Category: Metabolic

Description:
A triglyceride (TG, triacylglycerol, TAG, or triacylglyceride) is an ester derived from glycerol and three fatty acids. Triglycerides are the main constituents of body fat in humans and other animals, as well as vegetable fat. They are also present in the blood to enable the bidirectional transference of adipose fat and blood glucose from the liver, and are a major component of human skin oils (Wikipedia). De novo biosynthesis of triglycerides is also known as the phosphatidic acid pathway, and it is mainly associated with the liver and adipose tissue. All membrane-localized enzymes are coloured dark green in the image. First, dihydroxyacetone phosphate (or glycerone phosphate) from glycolysis is used by the cytosolic enzyme glycerol-3-phosphate dehydrogenase [NAD(+)] to synthesize sn-glycerol 3-phosphate. Second, the mitochondrial outer membrane enzyme glycerol-3-phosphate acyltransferase esterifies an acyl-group to the sn-1 position of sn-glycerol 3-phosphate to form 1-acyl-sn-glycerol 3-phosphate (lysophosphatidic acid or LPA). The next three steps are localized to the endoplasmic reticulum membrane. The enzyme 1-acyl-sn-glycerol-3-phosphate acyltransferase converts LPA into phosphatidic acid (1,2-diacyl-sn-glycerol 3-phosphate) by esterifying an acyl-group to the sn-2 position of the glycerol backbone. Next, magnesium-dependent phosphatidate phosphatase catalyzes the conversion of phosphatidic acid into diacylglycerol. Last, the enzyme diacylglycerol O-acyltransferase synthesizes triacylglycerol from diacylglycerol and a fatty acyl-CoA.

Reactions and transport:
1. NADH + Dihydroxyacetone phosphate + Hydrogen Ion => NAD + Glycerol 3-phosphate; catalysed by Glycerol-3-phosphate dehydrogenase [NAD(+)], cytoplasmic (GPD1)
2. Eicosanoyl-CoA + Glycerol 3-phosphate => Coenzyme A + LPA(20:0/0:0); catalysed by Dihydroxyacetone phosphate acyltransferase (GNPAT)
3. Transport: LPA(20:0/0:0) [Mitochondrial Outer Membrane] => LPA(20:0/0:0) [Endoplasmic Reticulum Membrane]
4. LPA(20:0/0:0) + Anteisopentacosanoyl-CoA => Coenzyme A + PA(20:0/a-25:0); catalysed by 1-acyl-sn-glycerol-3-phosphate acyltransferase alpha (AGPAT1)
5. Water + PA(20:0/a-25:0) => DG(20:0/a-25:0/0:0) + Phosphate; catalysed by Lipin 1 (LPIN1)
6. DG(20:0/a-25:0/0:0) + Isoeicosanoyl-CoA => Coenzyme A + TG(20:0/a-25:0/i-20:0); catalysed by Diacylglycerol O-acyltransferase 1 (DGAT1)

Linked pathways:
Glycolysis via Dihydroxyacetone phosphate

Proteins:
Glycerol-3-phosphate dehydrogenase [NAD(+)], cytoplasmic (GPD1, Q5EA88); Dihydroxyacetone phosphate acyltransferase (GNPAT, A4IF87); Lipin 1 (LPIN1, E1BPE8); Diacylglycerol O-acyltransferase 1 (DGAT1, Q8MK44); 1-acyl-sn-glycerol-3-phosphate acyltransferase alpha (AGPAT1, Q95JH2)

Metabolites:
Anteisopentacosanoyl-CoA; Coenzyme A; DG(20:0/a-25:0/0:0); Dihydroxyacetone phosphate; Eicosanoyl-CoA; Glycerol 3-phosphate; Hydrogen Ion; Isoeicosanoyl-CoA; LPA(20:0/0:0); NAD; NADH; PA(20:0/a-25:0); Phosphate; TG(20:0/a-25:0/i-20:0); Water

Pathway: De Novo Triacylglycerol Biosynthesis TG(20:0/a-25:0/i-20:0) (SMP0109354, PW110397)